Retinol metabolism in Lactiplantibacillus plantarum
Subsystem of Lactobacillus plantarum strain Lp998 (Tjmoutinho/Lactobacillus), a genome-scale metabolic model of Lactiplantibacillus plantarum. It holds 4 reactions and 6 genes.
The model file names no subsystems; reactions are grouped by the subsystem or pathway that their identifiers have in BiGG, VMH, KEGG or MetaCyc, so a group may be only a fragment of its pathway.

reaction | equation | compartment | EC | gene rule | PMID
Palmitoyl-CoA:retinol O-acyltransferase | Palmitoyl-CoA + Retinol <-> CoA + Retinol palmitate | cytosol | 2.3.1.76 | 1590_._484_._peg_._246 | -
Acyl-CoA:retinol O-acyltransferase | Retinol + Acyl-CoA <-> CoA + H+ + Retinyl ester | cytosol | 2.3.1.76 | 1590_._484_._peg_._246 | -
Retinol:NAD+ oxidoreductase | NAD + Retinol <-> NADH + H+ + Retinal | cytosol | 1.1.1.1, 1.1.1.105 | 1590_._484_._peg_._1041 or 1590_._484_._peg_._1818 or 1590_._484_._peg_._3218 or 1590_._484_._peg_._703 or 1590_._484_._peg_._884 | -
Palmitoyl-CoA:retinol O-acyltransferase | Palmitoyl-CoA + 11-cis-Retinol <-> CoA + 11-cis-Retinyl palmitate | cytosol | 2.3.1.76 | 1590_._484_._peg_._246 | -